Cardiolipin Biosynthesis CL(i-12:0/a-15:0/i-12:0/i-21:0)[rac] (SMP0415637)

Organism: Mus musculus
Category: Metabolite Pathway / Metabolic

Reactions among these elements
1. Dihydroxyacetone phosphate + NADH => Glycerol 3-phosphate + NAD; catalysed by Glycerol-3-phosphate dehydrogenase [NAD(+)], cytoplasmic (Gpd1)
2. Isododecanoyl-CoA + Glycerol 3-phosphate => Coenzyme A + LysoPA(i-12:0/0:0); catalysed by Glycerol-3-phosphate acyltransferase
3. LysoPA(i-12:0/0:0) + Anteisopentadecanoyl-CoA => PA(i-12:0/a-15:0) + Coenzyme A; catalysed by 1-Acyl-sn-glycerol-3-phosphate acyltransferase epsilon
4. Cytidine triphosphate + PA(i-12:0/a-15:0) => Pyrophosphate + CDP-DG(i-12:0/a-15:0); catalysed by Phosphatidate cytidylyltransferase 2
5. CDP-DG(i-12:0/a-15:0) + Glycerol 3-phosphate => PGP(i-12:0/a-15:0) + Cytidine monophosphate; catalysed by CDP-diacylglycerol--glycerol-3-phosphate 3-phosphatidyltransferase, mitochondrial

Proteins
Glycerol-3-phosphate dehydrogenase [NAD(+)], cytoplasmic (Gpd1, P13707); Glycerol-3-phosphate dehydrogenase [NAD(+)], cytoplasmic (Gpd1, Q5DTS5); 1-Acyl-sn-glycerol-3-phosphate acyltransferase epsilon (Agpat5, Q9D1E8); 1-acyl-sn-glycerol-3-phosphate acyltransferase epsilon (Agpat5, Q8CGN6); Phosphatidate cytidylyltransferase 2 (Cds2, Q99L43); Phosphatidate cytidylyltransferase 2 (Cds2, Q6NSU1); CDP-diacylglycerol--glycerol-3-phosphate 3-phosphatidyltransferase, mitochondrial (Pgs1, Q8BHF7); CDP-diacylglycerol--glycerol-3-phosphate 3-phosphatidyltransferase, mitochondrial (Pgs1, Q8R4R7); Phosphatidylglycerophosphatase and protein-tyrosine phosphatase 1 (Ptpmt1, Q66GT5); Phosphatidylglycerophosphatase and protein-tyrosine phosphatase 1 (Ptpmt1, Q9D622); Glycerol-3-phosphate acyltransferase; Cardiolipin synthase

Genes in the diagram
Gpam, Crls1

Metabolites
Anteisopentadecanoyl-CoA; CDP-DG(i-12:0/a-15:0); CDP-DG(i-12:0/i-21:0); Coenzyme A; Cytidine monophosphate; Cytidine triphosphate; Dihydroxyacetone phosphate; Glycerol 3-phosphate; Hydrogen Ion; Isododecanoyl-CoA; LysoPA(i-12:0/0:0); NAD; NADH; PA(i-12:0/a-15:0); PG(16:0/16:0); PGP(i-12:0/a-15:0); Phosphate; Pyrophosphate; Water

Description
Cardiolipin (CL) is an important component of the inner mitochondrial membrane where it constitutes about 20% of the total lipid composition. It is essential for the optimal function of numerous enzymes that are involved in mitochondrial energy metabolism (Wikipedia). Cardiolipin biosynthesis occurs mainly in the mitochondria, but there also exists an alternative synthesis route for CDP-diacylglycerol that takes place in the endoplasmic reticulum. This second route may supplement this pathway. All membrane-localized enzymes are coloured dark green in the image. First, dihydroxyacetone phosphate (or glycerone phosphate) from glycolysis is used by the cytosolic enzyme glycerol-3-phosphate dehydrogenase [NAD(+)] to synthesize sn-glycerol 3-phosphate. Second, the mitochondrial outer membrane enzyme glycerol-3-phosphate acyltransferase esterifies an acyl-group to the sn-1 position of sn-glycerol 3-phosphate to form 1-acyl-sn-glycerol 3-phosphate (lysophosphatidic acid or LPA). Third, the enzyme 1-acyl-sn-glycerol-3-phosphate acyltransferase converts LPA into phosphatidic acid (PA or 1,2-diacyl-sn-glycerol 3-phosphate) by esterifying an acyl-group to the sn-2 position of the glycerol backbone. PA is then transferred to the inner mitochondrial membrane to continue cardiolipin synthesis. Fourth, magnesium-dependent phosphatidate cytidylyltransferase catalyzes the conversion of PA into CDP-diacylglycerol. Fifth, CDP-diacylglycerol--glycerol-3-phosphate 3-phosphatidyltransferase synthesizes phosphatidylglycerophosphate (PGP). Sixth, phosphatidylglycerophosphatase and protein-tyrosine phosphatase dephosphorylates PGP to form phosphatidylglycerol (PG). Last, cardiolipin synthase catalyzes the synthesis of cardiolipin by transferring a phosphatidyl group from a second CDP-diacylglycerol to PG. It requires a divalent metal cation cofactor.

References
PMID 3027100, PMID 3755721, PMID 3015943, PMID 1721057, PMID 16682971, PMID 16141072